D-Glutamine and D-glutamate metabolism in Prevotella sp. CAG:1092
Subsystem of 1262919.0 (lanl/friendlyNets), a genome-scale metabolic model of Prevotella sp. CAG:1092. It holds 3 reactions and 3 genes.
The model file names no subsystems; reactions are grouped by the subsystem or pathway that their identifiers have in BiGG, VMH, KEGG or MetaCyc, so a group may be only a fragment of its pathway.

1. UDP-N-acetylmuramate:L-alanine ligase (ADP-forming) (rxn02286_c0), EC 6.3.2.8
   UDP-MurNAc + ATP + L-Alanine → UDP-N-acetylmuramoyl-L-alanine + ADP + Phosphate + H+  (cytosol)
   Genes: CCZ12272.1

2. UDP-N-acetylmuramoyl-L-alanine:D-glutamate ligase(ADP-forming) (rxn02008_c0), EC 6.3.2.9
   D-Glutamate + ATP + UDP-N-acetylmuramoyl-L-alanine → ADP + Phosphate + H+ + UDP-N-acetylmuramoyl-L-alanyl-D-glutamate  (cytosol)
   Genes: CCZ12269.1

3. glutamate racemase (rxn00193_c0), EC 5.1.1.3
   L-Glutamate ⇌ D-Glutamate  (cytosol)
   Genes: CCZ12317.1

Genes: CCZ12272.1, CCZ12269.1, CCZ12317.1